Biosynthesis of amino acids - Macaca fascicularis (crab-eating macaque)
KEGG pathway mcf01230
Organism: Macaca fascicularis (crab-eating macaque) (Eukaryotes > Animals > Mammals > Primates)
The steps and any description are KEGG's general ones. This genome's genes are matched to them by orthology.
Class: Pathway map

This map presents a modular architecture of the biosynthesis pathways of twenty amino acids, which may be viewed as consisting of the core part and its extensions. The core part is the KEGG module for conversion of three-carbon compounds from glyceraldehyde-3P to pyruvate, together with the pathways around serine and glycine. This KEGG module is the most conserved one in the KEGG MODULE database and is found in almost all the completely sequenced genomes. The extensions are the pathways containing the reaction modules RM001, RM033, RM032, and RM002 for biosynthesis of branched-chain amino acids (left) and basic amino acids (bottom), and the pathways for biosynthesis of histidine and aromatic amino acids (top right). It is interesting to note that the so-called essential amino acids that cannot be synthesized in human and other organisms generally appear in these extensions. Furthermore, the bottom extension of basic amino acids appears to be most divergent containing multiple pathways for lysine biosynthesis and multiple gene sets for arginine biosynthesis.

[Glycolysis, core module involving three-carbon compounds (module M00002, complete in this genome)]
1) Glycerone phosphate <=> D-Glyceraldehyde 3-phosphate. D-Glyceraldehyde 3-phosphate <=> Glycerone phosphate (R01015, EC 5.3.1.1). Catalysed by triosephosphate isomerase (TIM): 102120757, TPI1 (102128279).
2) D-Glyceraldehyde 3-phosphate <=> 3-Phospho-D-glyceroyl phosphate. D-Glyceraldehyde 3-phosphate + Orthophosphate + NAD+ <=> 3-Phospho-D-glyceroyl phosphate + NADH + H+ (R01061, EC 1.2.1.12). Catalysed by glyceraldehyde 3-phosphate dehydrogenase (phosphorylating): 102139491, GAPDH (102141145).
3) 3-Phospho-D-glyceroyl phosphate <=> 3-Phospho-D-glycerate. ATP + 3-Phospho-D-glycerate <=> ADP + 3-Phospho-D-glyceroyl phosphate (R01512, EC 2.7.2.3). Catalysed by phosphoglycerate kinase: PGK2 (101866226), 102116859, PGK1 (102125491), 102144820.
4) 3-Phospho-D-glycerate <=> 2-Phospho-D-glycerate. 2-Phospho-D-glycerate <=> 3-Phospho-D-glycerate (R01518, EC 5.4.2.11). Catalysed by 2,3-bisphosphoglycerate-dependent phosphoglycerate mutase: PGAM1 (101866609), PGAM2 (102123026), 102123383, 102124145, 102131932, 102134461, 141409705.
5) 2-Phospho-D-glycerate <=> Phosphoenolpyruvate. 2-Phospho-D-glycerate <=> Phosphoenolpyruvate + H2O (R00658, EC 4.2.1.11). Catalysed by enolase 1/2/3: ENO1 (101865076), 102130971, ENO2 (102131754), ENO3 (102139551); enolase 4: ENO4 (102114947).
6) Phosphoenolpyruvate => Pyruvate. ATP + Pyruvate <=> ADP + Phosphoenolpyruvate (R00200, EC 2.7.1.40). Catalysed by pyruvate kinase: PKM (101865678), 102144419; pyruvate kinase isozymes R/L: PKLR (102116429).

[Urea cycle (module M00029, complete in this genome)]
1) Ammonia => Carbamoyl phosphate. 2 ATP + Ammonia + CO2 + H2O <=> 2 ADP + Orthophosphate + Carbamoyl phosphate (R00149, EC 6.3.4.16). Catalysed by carbamoyl-phosphate synthase (ammonia): CPS1 (102139369).
2) Carbamoyl phosphate + L-Ornithine => L-Citrulline. Carbamoyl phosphate + L-Ornithine <=> Orthophosphate + L-Citrulline (R01398, EC 2.1.3.3). Catalysed by ornithine carbamoyltransferase: OTC (102127498).
3) L-Citrulline + L-Aspartate => N-(L-Arginino)succinate. ATP + L-Citrulline + L-Aspartate <=> AMP + Diphosphate + N-(L-Arginino)succinate (R01954, EC 6.3.4.5). Catalysed by argininosuccinate synthase: ASS1 (101865472), 102139817.
4) N-(L-Arginino)succinate => L-Arginine + Fumarate. N-(L-Arginino)succinate <=> Fumarate + L-Arginine (R01086, EC 4.3.2.1). Catalysed by argininosuccinate lyase: ASL (101865315).
5) L-Arginine => L-Ornithine + Urea. L-Arginine + H2O <=> L-Ornithine + Urea (R00551, EC 3.5.3.1). Catalysed by arginase: ARG2 (101866868), ARG1 (102131487).

[Pentose phosphate pathway, non-oxidative phase, fructose-6P => ribose-5P (module M00007, complete in this genome)]
1) D-Fructose 6-phosphate + D-Glyceraldehyde 3-phosphate <=> D-Erythrose 4-phosphate + D-Xylulose 5-phosphate (R01067, EC 2.2.1.1). Catalysed by transketolase: TKTL1 (101865992), TKTL2 (101925866), TKT (102136564).
2) D-Erythrose 4-phosphate + D-Fructose 6-phosphate <=> Sedoheptulose 7-phosphate + D-Glyceraldehyde 3-phosphate. Sedoheptulose 7-phosphate + D-Glyceraldehyde 3-phosphate <=> D-Erythrose 4-phosphate + D-Fructose 6-phosphate (R08575, EC 2.2.1.2). Catalysed by transaldolase: TALDO1 (101865918).
3) Sedoheptulose 7-phosphate + D-Glyceraldehyde 3-phosphate <=> D-Ribose 5-phosphate + D-Xylulose 5-phosphate (R01641, EC 2.2.1.1). Catalysed by transketolase: TKTL1, TKTL2, TKT.
4) D-Xylulose 5-phosphate <=> D-Ribulose 5-phosphate. D-Ribulose 5-phosphate <=> D-Xylulose 5-phosphate (R01529, EC 5.1.3.1). Catalysed by ribulose-phosphate 3-epimerase: RPE (102132916).
5) D-Ribulose 5-phosphate <=> D-Ribose 5-phosphate. D-Ribose 5-phosphate <=> D-Ribulose 5-phosphate (R01056, EC 5.3.1.6). Catalysed by ribose 5-phosphate isomerase A: RPIA (102115771).

[Citrate cycle, first carbon oxidation, oxaloacetate => 2-oxoglutarate (module M00010, complete in this genome)]
1) Oxaloacetate + Acetyl-CoA => Citrate. Citrate + CoA <=> Acetyl-CoA + H2O + Oxaloacetate (R00351, EC 2.3.3.1). Catalysed by citrate synthase: CS (101926620).
2) Citrate => Isocitrate. Citrate <=> cis-Aconitate + H2O (R01325, EC 4.2.1.3). Catalysed by aconitate hydratase: ACO2 (101925901), ACO1 (102142663). Then: Isocitrate <=> cis-Aconitate + H2O (R01900, EC 4.2.1.3). Catalysed by aconitate hydratase: ACO2, ACO1. Alternatively: Citrate <=> Isocitrate (R01324, EC 4.2.1.3). Catalysed by aconitate hydratase: ACO2, ACO1.
3) Isocitrate => 2-Oxoglutarate. Isocitrate + NADP+ <=> Oxalosuccinate + NADPH + H+ (R01899, EC 1.1.1.42). Catalysed by isocitrate dehydrogenase: IDH2 (101925784), IDH1 (101925790). Then: Oxalosuccinate <=> 2-Oxoglutarate + CO2 (R00268, EC 1.1.1.42). Catalysed by isocitrate dehydrogenase: IDH2, IDH1. Alternatively: Isocitrate + NADP+ <=> 2-Oxoglutarate + CO2 + NADPH + H+ (R00267, EC 1.1.1.42). Catalysed by isocitrate dehydrogenase: IDH2, IDH1. Alternatively: Isocitrate + NAD+ <=> 2-Oxoglutarate + CO2 + NADH + H+ (R00709, EC 1.1.1.41). Catalysed by isocitrate dehydrogenase (NAD+): IDH3A (101865050), IDH3G (102124727), IDH3B (102129545).

[Serine biosynthesis, glycerate-3P => serine (module M00020, complete in this genome)]
1) 3-Phospho-D-glycerate <=> 3-Phosphonooxypyruvate. 3-Phospho-D-glycerate + NAD+ <=> 3-Phosphonooxypyruvate + NADH + H+ (R01513, EC 1.1.1.95). Catalysed by D-3-phosphoglycerate dehydrogenase / 2-oxoglutarate reductase: PHGDH (102128351).
2) 3-Phosphonooxypyruvate <=> O-Phospho-L-serine. O-Phospho-L-serine + 2-Oxoglutarate <=> 3-Phosphonooxypyruvate + L-Glutamate (R04173, EC 2.6.1.52). Catalysed by phosphoserine aminotransferase: PSAT1 (101925819).
3) O-Phospho-L-serine => L-Serine. O-Phospho-L-serine + H2O <=> L-Serine + Orthophosphate (R00582, EC 3.1.3.3). Catalysed by phosphoserine phosphatase: PSPH (123572191), 135970133.

[Proline biosynthesis, glutamate => proline (module M00015, complete in this genome)]
1) L-Glutamate => L-Glutamyl 5-phosphate. ATP + L-Glutamate <=> ADP + L-Glutamyl 5-phosphate (R00239, EC 2.7.2.11). Catalysed by delta-1-pyrroline-5-carboxylate synthetase: ALDH18A1 (102131075).
2) L-Glutamyl 5-phosphate => L-Glutamate 5-semialdehyde. L-Glutamate 5-semialdehyde + Orthophosphate + NADP+ <=> L-Glutamyl 5-phosphate + NADPH + H+ (R03313, EC 1.2.1.41). Catalysed by delta-1-pyrroline-5-carboxylate synthetase: ALDH18A1.
3) L-Glutamate 5-semialdehyde => (S)-1-Pyrroline-5-carboxylate. L-Glutamate 5-semialdehyde <=> (S)-1-Pyrroline-5-carboxylate + H2O (R03314). Non-enzymatic.
4) (S)-1-Pyrroline-5-carboxylate => L-Proline. L-Proline + NADP+ <=> (S)-1-Pyrroline-5-carboxylate + NADPH + H+ (R01251, EC 1.5.1.2). Catalysed by pyrroline-5-carboxylate reductase: PYCR2 (101864777), PYCR3 (102126470), PYCR1 (102142294), 102146328.

[Cysteine biosynthesis, homocysteine + serine => cysteine (module M00338, complete in this genome)]
1) L-Serine + L-Homocysteine => L-Cystathionine. L-Serine + L-Homocysteine <=> L-Cystathionine + H2O (R01290, EC 4.2.1.22). Catalysed by cystathionine beta-synthase: CBS (102115084).
2) L-Cystathionine => L-Cysteine. L-Cystathionine + H2O <=> L-Cysteine + Ammonia + 2-Oxobutanoate (R01001, EC 4.4.1.1). Catalysed by cystathionine gamma-lyase: CTH (102117863).

[Further reactions]
* 3-Methyl-2-oxobutanoic acid <=> L-Valine. L-Valine + 2-Oxoglutarate <=> 3-Methyl-2-oxobutanoic acid + L-Glutamate (R01214, EC 2.6.1.42). Catalysed by branched-chain amino acid aminotransferase: BCAT2 (101867047), BCAT1 (102130337).
* (S)-3-Methyl-2-oxopentanoic acid <=> L-Isoleucine. L-Isoleucine + 2-Oxoglutarate <=> (S)-3-Methyl-2-oxopentanoic acid + L-Glutamate (R02199, EC 2.6.1.42). Catalysed by branched-chain amino acid aminotransferase: BCAT2, BCAT1.
* L-Homocysteine => L-Methionine. 5-Methyltetrahydrofolate + L-Homocysteine <=> Tetrahydrofolate + L-Methionine (R00946, EC 2.1.1.13). Catalysed by 5-methyltetrahydrofolate--homocysteine methyltransferase: MTR (102134491).
* L-Glutamate => N-Acetyl-L-glutamate. Acetyl-CoA + L-Glutamate <=> CoA + N-Acetyl-L-glutamate (R00259, EC 2.3.1.1). Catalysed by N-acetylglutamate synthase: NAGS (102137808).
* L-Threonine => 2-Oxobutanoate. L-Threonine <=> 2-Oxobutanoate + Ammonia (R00996, EC 4.3.1.19). Catalysed by L-serine/L-threonine ammonia-lyase: SDS (102139627), SDSL (102140240).
* L-Methionine => S-Adenosyl-L-methionine. Orthophosphate + Diphosphate + S-Adenosyl-L-methionine <=> ATP + L-Methionine + H2O (R00177, EC 2.5.1.6). Catalysed by S-adenosylmethionine synthetase: MAT2A (101865874), MAT1A (102145367), MAT2B (102146698).
* N-Acetylornithine => L-Ornithine. N-Acetylornithine + H2O <=> Acetate + L-Ornithine (R00669, EC 3.5.1.14). Catalysed by aminoacylase: 101867505, 135969729.
* D-Fructose 6-phosphate <=> D-Fructose 1,6-bisphosphate. ATP + D-Fructose 6-phosphate <=> ADP + D-Fructose 1,6-bisphosphate (R00756, EC 2.7.1.11). Catalysed by 6-phosphofructokinase 1: PFKP (102125557), PFKL (102130836), PFKM (102137352), 102140005.
* D-Fructose 1,6-bisphosphate <=> D-Glyceraldehyde 3-phosphate. D-Fructose 1,6-bisphosphate <=> Glycerone phosphate + D-Glyceraldehyde 3-phosphate (R01068, EC 4.1.2.13). Catalysed by fructose-bisphosphate aldolase, class I: ALDOC (101865220), ALDOA (101925639), ALDOB (102129493), 102138258.
* Phenylpyruvate => L-Phenylalanine. L-Phenylalanine + 2-Oxoglutarate <=> Phenylpyruvate + L-Glutamate (R00694, EC 2.6.1.1). Catalysed by aspartate aminotransferase, cytoplasmic: GOT1 (101865666), GOT1L1 (102142672); aspartate aminotransferase, mitochondrial: GOT2 (101867025).
* 3-(4-Hydroxyphenyl)pyruvate => L-Tyrosine. L-Tyrosine + 2-Oxoglutarate <=> 3-(4-Hydroxyphenyl)pyruvate + L-Glutamate (R00734, EC 2.6.1.1). Catalysed by aspartate aminotransferase, cytoplasmic: GOT1, GOT1L1; aspartate aminotransferase, mitochondrial: GOT2.
* D-Ribose 5-phosphate => 5-Phospho-alpha-D-ribose 1-diphosphate. ATP + D-Ribose 5-phosphate <=> AMP + 5-Phospho-alpha-D-ribose 1-diphosphate (R01049, EC 2.7.6.1). Catalysed by ribose-phosphate pyrophosphokinase: PRPS2 (101866782), PRPS1 (101867414), PRPS1L1 (102124428).
* Pyruvate => Oxaloacetate. ATP + Pyruvate + HCO3- <=> ADP + Orthophosphate + Oxaloacetate (R00344, EC 6.4.1.1). Catalysed by pyruvate carboxylase: PC (102146568).
* L-Aspartate <=> Oxaloacetate. L-Aspartate + 2-Oxoglutarate <=> Oxaloacetate + L-Glutamate (R00355, EC 2.6.1.1). Catalysed by aspartate aminotransferase, cytoplasmic: GOT1, GOT1L1; aspartate aminotransferase, mitochondrial: GOT2.
* L-Aspartate => L-Asparagine. ATP + L-Aspartate + L-Glutamine + H2O <=> AMP + Diphosphate + L-Asparagine + L-Glutamate (R00578, EC 6.3.5.4). Catalysed by asparagine synthase (glutamine-hydrolysing): ASNS (101865409).
* L-Glutamate => L-Glutamine. ATP + L-Glutamate + Ammonia <=> ADP + Orthophosphate + L-Glutamine (R00253, EC 6.3.1.2). Catalysed by glutamine synthetase: GLUL (101926704).
* Glycine <=> L-Serine. 5,10-Methylenetetrahydrofolate + Glycine + H2O <=> Tetrahydrofolate + L-Serine (R00945, EC 2.1.2.1). Catalysed by glycine hydroxymethyltransferase: SHMT2 (101865903), SHMT1 (102122367).
* L-Serine => Pyruvate. L-Serine <=> Pyruvate + Ammonia (R00220, EC 4.3.1.17, 4.3.1.19). Catalysed by L-serine/L-threonine ammonia-lyase: SDS, SDSL.
* 2-Oxoglutarate <=> L-Glutamate. L-Alanine + 2-Oxoglutarate <=> Pyruvate + L-Glutamate (R00258, EC 2.6.1.2). Catalysed by alanine transaminase: GPT (102129898), GPT2 (102134328).
* (S)-1-Pyrroline-5-carboxylate => L-Proline. L-Proline + NAD+ <=> (S)-1-Pyrroline-5-carboxylate + NADH + H+ (R01248, EC 1.5.1.2). Catalysed by pyrroline-5-carboxylate reductase: PYCR2, PYCR3, PYCR1, 102146328.
* L-Phenylalanine => L-Tyrosine. Tetrahydrobiopterin + L-Phenylalanine + Oxygen <=> Dihydrobiopterin + L-Tyrosine + H2O (R01795, EC 1.14.16.1). Catalysed by phenylalanine-4-hydroxylase: PAH (102130988).
* L-Leucine <=> 4-Methyl-2-oxopentanoate. L-Leucine + 2-Oxoglutarate <=> 4-Methyl-2-oxopentanoate + L-Glutamate (R01090, EC 2.6.1.42). Catalysed by branched-chain amino acid aminotransferase: BCAT2, BCAT1.

[Modules complete in this genome]
* Serine biosynthesis, glycerate-3P => serine (M00020)
* Urea cycle (M00029)
* Cysteine biosynthesis, homocysteine + serine => cysteine (M00338)
* Citrate cycle, first carbon oxidation, oxaloacetate => 2-oxoglutarate (M00010)
* Glycolysis, core module involving three-carbon compounds (M00002)
* PRPP biosynthesis, ribose-5P => PRPP (M00005)
* Pentose phosphate pathway, non-oxidative phase, fructose-6P => ribose-5P (M00007)
* Proline biosynthesis, glutamate => proline (M00015)
* Arginine biosynthesis, ornithine => arginine (M00844)
